Histidine metabolism in Listeria monocytogenes serotype 1/2a str. 08-6997
Subsystem of 1196184.3 (emmamglass/PATHGENN), a genome-scale metabolic model of Listeria monocytogenes serotype 1/2a str. 08-6997. It holds 11 reactions and 13 genes.
The model file names no subsystems; reactions are grouped by the subsystem or pathway that their identifiers have in BiGG, VMH, KEGG or MetaCyc, so a group may be only a fragment of its pathway.
The model names genes by KEGG entries, such as lmo:lmo0568. These are probably homologs, not this organism's own genes.

reaction | equation | compartment | EC | gene rule | PMID
Phosphoribosyladenosine Triphosphate:Pyrophosphate Phosphoribosyltransferase | ATP + PRPP -> Phosphoribosyl-ATP + PPi + H+ | cytosol | 2.4.2.17 | lmo:lmo0568 or lmn:LM5578_0597 | -
Phosphoribosyl-Atp Pyrophosphatase | H2O + Phosphoribosyl-ATP -> PPi + 2 H+ + Phosphoribosyl-AMP | cytosol | 3.6.1.31 | lmo:lmo0561 | -
1-(5-phospho-D-ribosyl)-AMP 1,6-hydrolase | Phosphoribosyl-AMP + H2O <-> phosphoribosylformiminoaicar-phosphate | cytosol | 3.5.4.19 | lmo:lmo0562 | -
1-(5-Phosphoribosyl)-5-[(5-Phosphoribosylamino)Methylideneamino]Imidazole-4-Carboxamide Ketol-Isomerase | phosphoribosylformiminoaicar-phosphate <-> phosphoribulosylformimino-AICAR-phosphate | cytosol | 5.3.1.16 | cbae:COR50_10460 or lmo:lmo0564 | -
GLUTAMIDOTRANS-RXN | phosphoribulosylformimino-AICAR-phosphate + L-Glutamine -> D-erythro-imidazol-glycerol-phosphate + L-Glutamate + H+ + AICAR | cytosol | 2.4.2.-, 4.1.3.-, 4.3.2.10 | lmn:LM5578_0591 or lmo:lmo0565 | -
5-Amino-2-oxopentanoate:2-oxoglutarate aminotransferase | imidazole acetol-phosphate + L-Glutamate <-> 2-Oxoglutarate + L-histidinol-phosphate | cytosol | 2.6.1.9 | lmn:LM5578_2126 | -
HISTIDPHOS-RXN | L-histidinol-phosphate + H2O -> L-Histidinol + Phosphate | cytosol | 3.1.3.15 | lmo:lmo0570 | -
Histidinol dehydrogenase | NAD + L-Histidinol <-> NADH + H+ + L-Histidinal | cytosol | 1.1.1.23 | lmo:lmo0567 | -
Histidinal dehydrogenase | L-Histidinal + H2O + NAD <-> L-Histidine + NADH + 2 H+ | cytosol | 1.1.1.23 | lmo:lmo0567 | -
D-erythro-1-(Imidazol-4-yl)glycerol 3-phosphate hydro-lyase | D-erythro-imidazol-glycerol-phosphate -> H2O + imidazole acetol-phosphate | cytosol | 4.2.1.19 | lmo:lmo0566 | -
4-imidazolone-5-propanoate amidohydrolase | 4-Imidazolone-5-propanoate + H2O -> N-Formimino-L-glutamate | cytosol | 3.5.2.7 | eoc:CE10_0721 | -